Nucleotide interconversion in Yersinia enterocolitica subsp palearctica YE 149
Subsystem of AGORA2 Yersinia enterocolitica subsp palearctica YE 149, a genome-scale metabolic model of Yersinia enterocolitica subsp palearctica YE 149, version 2.01. It holds 85 reactions and 69 genes.

1. 2,3-Cyclic UMP 3-nucleotidohydrolase (23PDE2), EC 3.1.4.16
   2,3-cyclic UMP(1-) + H2O → 3-UMP(2-) + H+  (cytosol)
   Genes: YE149_RS12070 or WP_005156343.1 or YE149_RS03780
   MetaNetX MNXR34

2. 2,3-Cyclic CMP 3-nucleotidohydrolase (23PDE4), EC 3.1.4.16
   2,3-Cyclic CMP + H2O → 3-cmp + H+  (cytosol)
   Genes: WP_005156343.1 or YE149_RS12070 or YE149_RS03780
   MetaNetX MNXR35

3. 2,3-Cyclic AMP 3-nucleotidohydrolase (23PDE7), EC 3.1.4.16
   2,3-Cyclic AMP + H2O → 3-AMP(2-) + H+  (cytosol)
   Genes: YE149_RS03780 or YE149_RS12070 or WP_005156343.1
   MetaNetX MNXR36

4. 2,3-Cyclic GMP 3-nucleotidohydrolase (23PDE9), EC 3.1.4.16
   2,3-Cyclic GMP + H2O → 3-GMP + H+  (cytosol)
   Genes: YE149_RS03780 or YE149_RS12070 or WP_005156343.1
   MetaNetX MNXR37

5. Adenylate Kinase (ADK1), EC 2.7.4.3
   AMP + ATP ⇌ 2 ADP  (cytosol)
   Genes: 1329365.3.1984_17.peg
   Rhea 12976; KEGG R00127; MetaNetX MNXR95450

6. Adentylate Kinase (GTP) (ADK3), EC 2.7.4.10, 2.7.4.4
   AMP + GTP ⇌ ADP + GDP  (cytosol)
   Genes: 1329365.3.1984_17.peg
   MetaNetX MNXR95452

7. Adenylate Cyclase (ADNCYC), EC 4.6.1.1
   ATP → 3,5-cyclic AMP(1-) + Diphosphate  (cytosol)
   Genes: (YE149_RS12370 or YE149_RS09055 or YE149_RS05000 or WP_005166106.1 or WP_005158895.1) or (YE149_RS09055 or YE149_RS05000 or YE149_RS12370 or WP_005158895.1 or WP_005166106.1) or WP_005160983.1
   Rhea 15392; KEGG R00089; MetaNetX MNXR95444

8. 3, 5-Cyclic-Nucleotide Phosphodiesterase (PDE1), EC 3.1.4.17, 3.1.4.53
   3,5-cyclic AMP(1-) + H2O → AMP + H+  (cytosol)
   Genes: WP_005163397.1 or YE149_RS09115 or YE149_RS11985
   Rhea 25280; KEGG R00191; MetaNetX MNXR95886

9. ADPribose Diphosphatase (ADPRDP), EC 3.6.1.13
   ADPribose + H2O → AMP + 2 H+ + alpha-D-Ribose 5-phosphate  (cytosol)
   Genes: YE149_RS09105 or WP_005161801.1
   MetaNetX MNXR95480

10. Adenosine Monophosphate Deaminase (AMPDA), EC 3.5.4.17, 3.5.4.6
   AMP + H2O + H+ → IMP + Ammonium  (cytosol)
   Genes: WP_016266172.1 or WP_005165156.1 or YE149_RS16105
   Rhea 14780; KEGG R00181; MetaNetX MNXR95824

11. Adenylosuccinate Synthase (ADSS), EC 6.3.4.4
   L-aspartate + GTP + IMP → N6-(1,2-Dicarboxyethyl)-AMP + GDP + 2 H+ + phosphate  (cytosol)
   Genes: 1329365.3.3597.peg
   Rhea 15756; KEGG R01135; MetaNetX MNXR95495

12. IMP Dehydrogenase (IMPD), EC 1.1.1.205
   H2O + IMP + NAD+ → H+ + NADH + Xanthosine 5-phosphate  (cytosol)
   Genes: 1329365.3.4298_19.peg
   Rhea 11711; KEGG R01130; MetaNetX MNXR100830

13. GMP Synthase (GMPS2), EC 6.3.5.2
   ATP + L-glutamine + H2O + Xanthosine 5-phosphate → AMP + L-glutamate + GMP + 2 H+ + Diphosphate  (cytosol)
   Genes: 1329365.3.4296_17.peg
   Rhea 11683; KEGG R01231; MetaNetX MNXR100384

14. Guanylate Kinase (GMP:ATP) (GK1), EC 2.7.4.8
   ATP + GMP ⇌ ADP + GDP  (cytosol)
   Genes: (YE149_RS07230 or WP_004704191.1) or (YE149_RS07230 or WP_004704191.1)
   Rhea 20783; KEGG R00332; MetaNetX MNXR100144

15. guanylate kinase (GMPdATP) (GK2), EC 2.7.4.8
   dATP + GMP ⇌ dADP + GDP  (cytosol)
   Genes: WP_004704191.1 or YE149_RS07230
   MetaNetX MNXR69139

16. adenylate kinase (dATP) (ADK7)
   AMP + dATP ⇌ ADP + dADP  (cytosol)
   Genes: 1329365.3.1984_17.peg

17. Nucleoside-Diphosphate Kinase (ATP:dADP) (NDPK8), EC 2.7.4.6
   ATP + dADP ⇌ ADP + dATP  (cytosol)
   Genes: YE149_RS00690 or WP_005159537.1
   Rhea 27677; KEGG R01137; MetaNetX MNXR101940

18. ATP:AMP Phosphotransferase Ec:2.7.4.11 (r0345)
   ATP + dAMP(2-) ⇌ ADP + dADP  (cytosol)
   Genes: WP_005158184.1 or YE149_RS11365
   MetaNetX MNXR68634

19. GMP Reductase (GMPR), EC 1.7.1.7
   GMP + 2 H+ + NADPH → IMP + NADP+ + Ammonium  (cytosol)
   Genes: 1329365.3.3910.peg
   Rhea 17188; KEGG R01134; MetaNetX MNXR100382

20. 5-Nucleotidase (GMP) (NTD9), EC 3.1.3.5
   GMP + H2O → Guanosine + phosphate  (cytosol)
   Genes: YE149_RS12070 or YE149_RS11435
   Rhea 27717; KEGG R01227; MetaNetX MNXR100381

21. Guanosine ribohydrolase (GNNUC), EC 3.2.2.1
   Guanosine + H2O → Guanine + D-ribose  (cytosol)
   Genes: YE149_RS09580
   MetaNetX MNXR69180

22. guanosine kinase (GSNK), EC 2.7.1.73
   ATP + Guanosine → ADP + GMP + H+  (cytosol)
   Genes: YE149_RS11420
   MetaNetX MNXR2817

23. Guanosine Aminohydrolase (r1384), EC 3.5.4.15
   Guanosine + H2O + H+ ⇌ Ammonium + xanthosine  (cytosol)
   Genes: YE149_RS12975
   KEGG R02145; MetaNetX MNXR105466

24. Purine-Nucleoside Phosphorylase (Xanthosine) (PUNP7), EC 2.4.2.-, 2.4.2.1
   phosphate + xanthosine ⇌ alpha-D-Ribose 1-phosphate + Xanthine  (cytosol)
   Genes: (YE149_RS02975 or YE149_RS16230) or WP_005159070.1
   Rhea 27641; KEGG R02297; MetaNetX MNXR103349

25. Purine-Nucleoside Phosphorylase (Adenosine) (PUNP1), EC 2.4.2.1
   Adenosine + phosphate ⇌ Adenine + alpha-D-Ribose 1-phosphate  (cytosol)
   Genes: (YE149_RS16230 or YE149_RS02975) or WP_005159070.1
   Rhea 27645; KEGG R01561; MetaNetX MNXR103343

26. Xanthosine hydrolase (XTSNH), EC 3.2.2.8
   H2O + xanthosine → D-ribose + Xanthine  (cytosol)
   Genes: YE149_RS09580
   MetaNetX MNXR70077

27. 5-Nucleotidase (XMP) (NTD10), EC 3.1.3.5
   H2O + Xanthosine 5-phosphate → phosphate + xanthosine  (cytosol)
   Genes: YE149_RS12070 or YE149_RS11435
   Rhea 28533; KEGG R02719; MetaNetX MNXR102029

28. Ap4A hydrolase (AP4AH), EC 3.6.1.41
   P(1),P(4)-bis(5-adenosyl) tetraphosphate(4-) + H2O → 2 ADP + 2 H+  (cytosol)
   Genes: YE149_RS02725
   MetaNetX MNXR734

29. 3, 5-Bisphosphate Nucleotidase (BPNT), EC 3.1.3.7, 3.1.3.97
   H2O + adenosine 3,5-bismonophosphate(4-) → AMP + phosphate  (cytosol)
   Genes: YE149_RS03775
   Rhea 10043; KEGG R00188; MetaNetX MNXR96321

30. 3,5-Cyclic-nucleotide 5-nucleotidohydrolase (CNNH)
   3,5-Cyclic nucleotide + H2O ⇌ Nucleoside 5-phosphate  (cytosol)
   Genes: WP_005163397.1 or YE149_RS09115 or YE149_RS11985

31. ATPcytidine 5-Phosphotransferase (CYTDK1), EC 2.7.1.213, 2.7.1.48
   ATP + Cytidine → ADP + CMP + H+  (cytosol)
   Genes: YE149_RS12860 or WP_005162352.1
   Rhea 24677; KEGG R00513; MetaNetX MNXR97041

32. cytidine kinase (GTP) (CYTDK2), EC 2.7.1.213, 2.7.1.48
   Cytidine + GTP → CMP + GDP + H+  (cytosol)
   Genes: YE149_RS12860 or WP_005162352.1
   Rhea 28165; KEGG R00517; MetaNetX MNXR97042

33. Cytidylate Kinase (CMP) (CYTK1), EC 2.7.4.14, 2.7.4.25
   ATP + CMP ⇌ ADP + CDP  (cytosol)
   Genes: YE149_RS18490 or WP_005159905.1
   Rhea 11603; KEGG R00512; MetaNetX MNXR97047

34. adenylate kinase (CTP) (ADK5)
   AMP + CTP ⇌ ADP + CDP  (cytosol)
   Genes: 1329365.3.1984_17.peg

35. Nucleoside-Diphosphate Kinase (ATP:CDP) (NDPK3), EC 2.7.4.6
   ATP + CDP ⇌ ADP + CTP  (cytosol)
   Genes: YE149_RS00690 or WP_005159537.1
   Rhea 25240; KEGG R00570; MetaNetX MNXR101936

36. dCTP deaminase (DCTPD2), EC 3.5.4.13
   CTP + H2O + H+ → Ammonium + UTP  (cytosol)
   Genes: YE149_RS12865
   MetaNetX MNXR82167

37. CTP Synthase (NH3) (CTPS1), EC 6.3.4.2
   ATP + Ammonium + UTP → ADP + CTP + 2 H+ + phosphate  (cytosol)
   Genes: YE149_RS02175 or (YE149_RS13440 or WP_005165407.1)
   Rhea 16600; KEGG R00571; MetaNetX MNXR96944

38. ribonucleoside-triphosphate reductase (CTP) (RNTR3), EC 1.17.4.2
   CTP + Reduced thioredoxin → dCTP + H2O + Oxidized thioredoxin  (cytosol)
   Genes: YE149_RS03395
   KEGG R02022; MetaNetX MNXR104076

39. adenylate kinase (dCTP) (ADK8)
   AMP + dCTP ⇌ ADP + dCDP  (cytosol)
   Genes: 1329365.3.1984_17.peg

40. Cytidylate Kinase (dCMP) (CYTK2), EC 2.7.4.13, 2.7.4.14, 2.7.4.25
   ATP + dCMP ⇌ ADP + dCDP  (cytosol)
   Genes: WP_005159905.1 or YE149_RS18490
   Rhea 25097; KEGG R01665; MetaNetX MNXR97053

41. Nucleoside-Diphosphate Kinase (ATP:dCDP) (NDPK7), EC 2.7.4.6
   ATP + dCDP ⇌ ADP + dCTP  (cytosol)
   Genes: YE149_RS00690 or WP_005159537.1
   Rhea 27681; KEGG R02326; MetaNetX MNXR101939

42. dCTP deaminase (DCTPD), EC 3.5.4.13
   dCTP + H2O + H+ → dUTP + Ammonium  (cytosol)
   Genes: YE149_RS12865
   Rhea 22683; KEGG R02325; MetaNetX MNXR97201

43. adenylate kinase (dUTP) (ADK11)
   AMP + dUTP ⇌ ADP + dUDP  (cytosol)
   Genes: 1329365.3.1984_17.peg

44. Nucleoside-Diphosphate Kinase (ATP:dUDP) (NDPK6), EC 2.7.4.6
   ATP + dUDP ⇌ ADP + dUTP  (cytosol)
   Genes: YE149_RS00690 or WP_005159537.1
   Rhea 28585; KEGG R02331; MetaNetX MNXR101938

45. ATP:dUMP Phosphotransferase (URIDK3), EC 3.2.1.18
   ATP + dUMP ⇌ ADP + dUDP  (cytosol)
   Genes: (YE149_RS07230 or WP_004704191.1) or WP_005157960.1
   MetaNetX MNXR70065

46. UTPcytidine 5-phosphotransferase (CYTDK4), EC 2.7.1.48
   Cytidine + UTP → CMP + H+ + UDP  (cytosol)
   Genes: YE149_RS12860 or WP_005162352.1
   MetaNetX MNXR73672

47. Nucleoside-Diphosphate Kinase (ATP:UDP) (NDPK2), EC 2.7.4.6
   ATP + UDP ⇌ ADP + UTP  (cytosol)
   Genes: 1329365.3.4281_16.peg
   Rhea 25101; KEGG R00156; MetaNetX MNXR101935

48. ribonucleoside-triphosphate reductase (UTP) (RNTR4), EC 1.17.4.2
   Reduced thioredoxin + UTP → dUTP + H2O + Oxidized thioredoxin  (cytosol)
   Genes: YE149_RS03395
   KEGG R02023; MetaNetX MNXR104079

49. Uridine triphosphate:AMP phosphotransferase (UTPATPT), EC 2.7.4.10
   AMP + UTP ⇌ ADP + UDP  (cytosol)
   Genes: 1329365.3.1984_17.peg
   MetaNetX MNXR73615

50. Ribonucleoside-Diphosphate Reductase (CDP) (RNDR3), EC 1.17.4.1
   CDP + Reduced thioredoxin → dCDP + H2O + Oxidized thioredoxin  (cytosol)
   Genes: YE149_RS19210 or (YE149_RS01340 and YE149_RS01330 and YE149_RS01335) or YE149_RS19205
   KEGG R02024; MetaNetX MNXR104064

51. Deoxyguanylate Kinase (dGMP:ATP) (DGK1), EC 2.7.4.12, 2.7.4.13, 2.7.4.8
   ATP + dGMP ⇌ ADP + dGDP  (cytosol)
   Genes: (WP_004704191.1 or YE149_RS07230) or (WP_004704191.1 or YE149_RS07230)
   Rhea 12700; KEGG R02090; MetaNetX MNXR97320

52. adenylate kinase (dGTP) (ADK9)
   AMP + dGTP ⇌ ADP + dGDP  (cytosol)
   Genes: 1329365.3.1984_17.peg

53. Nucleoside-Diphosphate Kinase (ATP:dGDP) (NDPK5), EC 2.7.4.6
   ATP + dGDP ⇌ ADP + dGTP  (cytosol)
   Genes: YE149_RS00690 or WP_005159537.1
   Rhea 27693; KEGG R01857; MetaNetX MNXR96118

54. Nucleoside triphosphate tripolyhydrolase (NTPTP1), EC 3.1.5.1
   dGTP + H2O → Deoxyguanosine + triphosphate(5-)  (cytosol)
   Genes: WP_005164096.1
   MetaNetX MNXR69563

55. adenylate kinase (Inorganic triphosphate) (ADK2), EC 2.7.4.3
   AMP + triphosphate(5-) ⇌ ADP + Diphosphate  (cytosol)
   Genes: YE149_RS11365 or WP_005158184.1
   MetaNetX MNXR480

56. Deoxyuridine Kinase (ATP:Deoxyuridine) (DURIK1), EC 2.7.1.145, 2.7.1.21
   ATP + Deoxyuridine → ADP + dUMP + H+  (cytosol)
   Genes: (YE149_RS15380 or WP_005164158.1) or WP_005163305.1
   Rhea 28209; KEGG R02099; MetaNetX MNXR97817

57. Thymidylate Synthase (TMDS), EC 2.1.1.45
   dUMP + 5,10-Methylenetetrahydrofolate → 7,8-Dihydrofolate + dTMP  (cytosol)
   Genes: 1329365.3.4060_20.peg
   KEGG R02101; MetaNetX MNXR104889

58. DTMP Kinase (DTMPK), EC 2.7.4.12, 2.7.4.13, 2.7.4.9
   ATP + dTMP → ADP + dTDP  (cytosol)
   Genes: YE149_RS17960 or WP_005157960.1
   Rhea 13520; KEGG R02094; MetaNetX MNXR97804

59. adenylate kinase (dTTP) (ADK10)
   AMP + dTTP ⇌ ADP + dTDP  (cytosol)
   Genes: 1329365.3.1984_17.peg

60. Nucleoside-Diphosphate Kinase (ATP:dTDP) (NDPK4), EC 2.7.4.6
   ATP + dTDP ⇌ ADP + dTTP  (cytosol)
   Genes: YE149_RS00690 or WP_005159537.1
   Rhea 27685; KEGG R02093; MetaNetX MNXR101937

61. Deoxyuridine Phosphorylase (DURIPP), EC 2.4.2.1, 2.4.2.2, 2.4.2.3, 2.4.2.4
   Deoxyuridine + phosphate ⇌ 2-Deoxy-D-ribose 1-phosphate + uracil  (cytosol)
   Genes: (YE149_RS16230 or YE149_RS02975) or WP_005159070.1
   Rhea 22827; KEGG R02484; MetaNetX MNXR97818

62. guanosine-5-triphosphate,3-diphosphate diphosphatase (GTPDPDP), EC 3.6.1.40
   Guanosine 3-diphosphate 5-triphosphate + H2O → H+ + phosphate + Guanosine 3,5-bis(diphosphate)  (cytosol)
   Genes: YE149_RS05130
   MetaNetX MNXR69191

63. guanosine-3,5-bis(diphosphate) 3-diphosphatase (PPGPPDP), EC 3.1.7.2
   H2O + Guanosine 3,5-bis(diphosphate) → GDP + Diphosphate  (cytosol)
   Genes: YE149_RS07220
   MetaNetX MNXR69771

64. Guanylate Cyclase (GUACYC), EC 4.6.1.1, 4.6.1.2
   GTP → 3,5-cyclic GMP(1-) + Diphosphate  (cytosol)
   Genes: WP_005160983.1
   Rhea 13668; KEGG R00434; MetaNetX MNXR100463

65. 3, 5-Cyclic-Nucleotide Phosphodiesterase (PDE4), EC 3.1.4.17, 3.1.4.35
   3,5-cyclic GMP(1-) + H2O → GMP + H+  (cytosol)
   Genes: YE149_RS11985 or YE149_RS09115 or WP_005163397.1
   Rhea 16960; KEGG R01234; MetaNetX MNXR100078

66. Inosine hydrolase (INSH), EC 3.2.2.8
   H2O + Inosine → Hypoxanthine + D-ribose  (cytosol)
   Genes: YE149_RS09580 or WP_005164746.1
   MetaNetX MNXR69281

67. Nucleoside-Diphosphate Kinase (ATP:GDP) (NDPK1), EC 2.7.4.6
   ATP + GDP ⇌ ADP + GTP  (cytosol)
   Genes: YE149_RS00690 or WP_005159537.1
   Rhea 27689; KEGG R00330; MetaNetX MNXR96119

68. Nucleoside-Diphosphate Kinase (ATP:DIDP) (NDPK10), EC 2.7.4.6
   ATP + dIDP ⇌ ADP + dITP(4-)  (cytosol)
   Genes: WP_005159537.1
   Rhea 30942; KEGG R03530; MetaNetX MNXR101934

69. ATP:nucleoside-phosphate phosphotransferase (NPPH)
   ATP + Nucleoside phosphate ⇌ ADP + Nucleoside diphosphate  (cytosol)
   Genes: YE149_RS07230 or WP_004704191.1

70. 5-Nucleotidase (dAMP) (NTD6), EC 3.1.3.5, 3.1.3.89
   dAMP(2-) + H2O → 2-deoxyadenosine + phosphate  (cytosol)
   Genes: YE149_RS12070 or YE149_RS11435
   Rhea 29374; KEGG R02088; MetaNetX MNXR102036

71. Deoxyadenosine Deaminase (DADA), EC 3.5.4.4
   2-deoxyadenosine + H2O + H+ → Deoxyinosine + Ammonium  (cytosol)
   Genes: YE149_RS15820 or WP_005164774.1
   Rhea 28193; KEGG R02556; MetaNetX MNXR97076

72. 5-Nucleotidase (AMP) (NTD7), EC 3.1.3.5
   AMP + H2O → Adenosine + phosphate  (cytosol)
   Genes: YE149_RS11435 or YE149_RS12070
   Rhea 29378; KEGG R00183; MetaNetX MNXR102037

73. Adenosine Kinase (ADNK1), EC 2.7.1.20, 2.7.1.74
   Adenosine + ATP → ADP + AMP + H+  (cytosol)
   Genes: YE149_RS02450 or WP_005156836.1
   Rhea 20827; KEGG R00185; MetaNetX MNXR95456

74. 5-Nucleotidase (dGMP) (NTD8), EC 3.1.3.5, 3.1.3.89
   dGMP + H2O → Deoxyguanosine + phosphate  (cytosol)
   Genes: YE149_RS12070 or YE149_RS11435
   Rhea 29382; KEGG R01968; MetaNetX MNXR102038

75. Ribonucleoside-Diphosphate Reductase (ADP) (RNDR1), EC 1.17.4.1
   ADP + Reduced thioredoxin → dADP + H2O + Oxidized thioredoxin  (cytosol)
   Genes: YE149_RS19210 or (YE149_RS01335 and YE149_RS01340 and YE149_RS01330) or YE149_RS19205
   KEGG R02017; MetaNetX MNXR104060

76. Ribonucleoside-Diphosphate Reductase (GDP) (RNDR2), EC 1.17.4.1
   GDP + Reduced thioredoxin → dGDP + H2O + Oxidized thioredoxin  (cytosol)
   Genes: YE149_RS19210 or (YE149_RS01330 and YE149_RS01340 and YE149_RS01335) or YE149_RS19205
   KEGG R02019; MetaNetX MNXR104062

77. Ribonucleoside-Diphosphate Reductase (UDP) (RNDR4), EC 1.17.4.1
   Reduced thioredoxin + UDP → dUDP + H2O + Oxidized thioredoxin  (cytosol)
   Genes: YE149_RS19210 or (YE149_RS01330 and YE149_RS01340 and YE149_RS01335) or YE149_RS19205
   KEGG R02018; MetaNetX MNXR104066

78. ribonucleoside-triphosphate reductase (ATP) (RNTR1), EC 1.17.4.2
   ATP + Reduced thioredoxin → dATP + H2O + Oxidized thioredoxin  (cytosol)
   Genes: YE149_RS03395
   KEGG R02014; MetaNetX MNXR104070

79. ribonucleoside-triphosphate reductase (GTP) (RNTR2), EC 1.17.4.2
   GTP + Reduced thioredoxin → dGTP + H2O + Oxidized thioredoxin  (cytosol)
   Genes: YE149_RS03395
   KEGG R02020; MetaNetX MNXR104073

80. Sulfate Adenylyltransferase (SADT), EC 2.7.7.4
   ATP + H+ + sulfate → 5-adenylyl sulfate(2-) + Diphosphate  (cytosol)
   Genes: 1329365.3.2274_9.peg or 1329365.3.2275_10.peg
   KEGG R00529; MetaNetX MNXR104240

81. Adenylyl-Sulfate Kinase (ADSK), EC 2.7.1.25
   5-adenylyl sulfate(2-) + ATP → ADP + H+ + Phosphoadenosine phosphosulfate  (cytosol)
   Genes: 1329365.3.2273.peg
   Rhea 24155; KEGG R00509; MetaNetX MNXR95159

82. Thymidine Kinase (ATP:Thymidine) (TMDK1), EC 2.7.1.145, 2.7.1.21
   ATP + Thymidine → ADP + dTMP + H+  (cytosol)
   Genes: (WP_005164158.1 or YE149_RS15380) or WP_005163305.1
   KEGG R01567; MetaNetX MNXR104885

83. UMP Kinase (UMPK), EC 2.7.4.14, 2.7.4.22, 2.7.4.4
   ATP + UMP ⇌ ADP + UDP  (cytosol)
   Genes: (YE149_RS11365 or WP_005158184.1) or (YE149_RS07230 or WP_004704191.1)
   KEGG R00158; MetaNetX MNXR105118

84. ITPcytidine 5-phosphotransferase (CYTDK3), EC 2.7.4.14
   Cytidine + ITP(3-) → CMP + H+ + IDP(3-)  (cytosol)
   Genes: WP_005159905.1 or YE149_RS18490
   MetaNetX MNXR73711

85. Nucleoside-Diphosphate Kinase (ATP:IDP) (NDPK9), EC 2.7.4.6
   ATP + IDP(3-) ⇌ ADP + ITP(3-)  (cytosol)
   Genes: YE149_RS00690 or WP_005159537.1
   Rhea 30350; KEGG R00722; MetaNetX MNXR101941